Reactions with no subsystem in an organism or community that the file does not name (part 84 of 112)
Subsystem of pcSecKmarx (edkerk/pcSecYeastSpecies), a genome-scale metabolic model of an organism or community that the file does not name. It holds 17112 reactions and 738 genes.

- 957 ATP + 1914 H2O + 957 GTP + 32 Val-tRNA(Val) + 30 Ile-tRNA(Ile) + 47 Leu-tRNA(Leu) + 8 Trp-tRNA(Trp) + 11 Met-tRNA(Met) + 11 Cys-tRNA(Cys) + 9 His-tRNA(His) + 15 Tyr-tRNA(Tyr) + 22 Ala-tRNA(Ala) + 31 Asn-tRNA(Asn) + 16 Gln-tRNA(Gln) + 22 Gly-tRNA(Gly) + 46 Lys-tRNA(Lys) + 20 Phe-tRNA(Phe) + 18 Pro-tRNA(Pro) + 26 Ser-tRNA(Ser) + 27 Thr-tRNA(Thr) + 42 Asp-tRNA(Asp) + 19 s_0428 + 26 s_0748 -> 1914 H+ + 957 ADP + 1914 phosphate + 957 GDP + 32 tRNA(Val), cytoplasmic + 30 tRNA(Ile), cytoplasmic + 47 tRNA(Leu), cytoplasmic + 8 tRNA(Trp), cytoplasmic + 11 tRNA(Met), cytoplasmic + 11 tRNA(Cys), cytoplasmic + 9 tRNA(His), cytoplasmic + 15 tRNA(Tyr), cytoplasmic + 22 tRNA(Ala), cytoplasmic + 31 tRNA(Asn), cytoplasmic + 16 tRNA(Gln), cytoplasmic + 22 tRNA(Gly), cytoplasmic + 46 tRNA(Lys), cytoplasmic + 20 tRNA(Phe), cytoplasmic + 18 tRNA(Pro), cytoplasmic + 26 tRNA(Ser), cytoplasmic + 27 tRNA(Thr), cytoplasmic + 42 tRNA(Asp), cytoplasmic + KLMA 40344 peptide + 19 s_1583 + 26 s_1591 in the cytoplasm. r_KLMA_40344_peptide_translation, no gene assigned.
- 801 ATP + 1602 H2O + 801 GTP + 23 Val-tRNA(Val) + 27 Ile-tRNA(Ile) + 34 Leu-tRNA(Leu) + 8 Trp-tRNA(Trp) + 15 Met-tRNA(Met) + 4 Cys-tRNA(Cys) + 14 His-tRNA(His) + 14 Tyr-tRNA(Tyr) + 27 Ala-tRNA(Ala) + 24 Asn-tRNA(Asn) + 13 Gln-tRNA(Gln) + 29 Gly-tRNA(Gly) + 14 Lys-tRNA(Lys) + 15 Phe-tRNA(Phe) + 24 Pro-tRNA(Pro) + 29 Ser-tRNA(Ser) + 20 Thr-tRNA(Thr) + 28 Asp-tRNA(Asp) + 16 s_0428 + 22 s_0748 -> 1602 H+ + 801 ADP + 1602 phosphate + 801 GDP + 23 tRNA(Val), cytoplasmic + 27 tRNA(Ile), cytoplasmic + 34 tRNA(Leu), cytoplasmic + 8 tRNA(Trp), cytoplasmic + 15 tRNA(Met), cytoplasmic + 4 tRNA(Cys), cytoplasmic + 14 tRNA(His), cytoplasmic + 14 tRNA(Tyr), cytoplasmic + 27 tRNA(Ala), cytoplasmic + 24 tRNA(Asn), cytoplasmic + 13 tRNA(Gln), cytoplasmic + 29 tRNA(Gly), cytoplasmic + 14 tRNA(Lys), cytoplasmic + 15 tRNA(Phe), cytoplasmic + 24 tRNA(Pro), cytoplasmic + 29 tRNA(Ser), cytoplasmic + 20 tRNA(Thr), cytoplasmic + 28 tRNA(Asp), cytoplasmic + KLMA 40359 peptide + 16 s_1583 + 22 s_1591 in the cytoplasm. r_KLMA_40359_peptide_translation, no gene assigned.
- 885 ATP + 1770 H2O + 885 GTP + 29 Val-tRNA(Val) + 46 Ile-tRNA(Ile) + 46 Leu-tRNA(Leu) + 6 Trp-tRNA(Trp) + 11 Met-tRNA(Met) + 8 Cys-tRNA(Cys) + 5 His-tRNA(His) + 19 Tyr-tRNA(Tyr) + 27 Ala-tRNA(Ala) + 15 Asn-tRNA(Asn) + 12 Gln-tRNA(Gln) + 30 Gly-tRNA(Gly) + 18 Lys-tRNA(Lys) + 28 Phe-tRNA(Phe) + 13 Pro-tRNA(Pro) + 56 Ser-tRNA(Ser) + 17 Thr-tRNA(Thr) + 12 Asp-tRNA(Asp) + 16 s_0428 + 28 s_0748 -> 1770 H+ + 885 ADP + 1770 phosphate + 885 GDP + 29 tRNA(Val), cytoplasmic + 46 tRNA(Ile), cytoplasmic + 46 tRNA(Leu), cytoplasmic + 6 tRNA(Trp), cytoplasmic + 11 tRNA(Met), cytoplasmic + 8 tRNA(Cys), cytoplasmic + 5 tRNA(His), cytoplasmic + 19 tRNA(Tyr), cytoplasmic + 27 tRNA(Ala), cytoplasmic + 15 tRNA(Asn), cytoplasmic + 12 tRNA(Gln), cytoplasmic + 30 tRNA(Gly), cytoplasmic + 18 tRNA(Lys), cytoplasmic + 28 tRNA(Phe), cytoplasmic + 13 tRNA(Pro), cytoplasmic + 56 tRNA(Ser), cytoplasmic + 17 tRNA(Thr), cytoplasmic + 12 tRNA(Asp), cytoplasmic + KLMA 40361 peptide + 16 s_1583 + 28 s_1591 in the cytoplasm. r_KLMA_40361_peptide_translation, no gene assigned.
- 3665 ATP + 7330 H2O + 3665 GTP + 143 Val-tRNA(Val) + 118 Ile-tRNA(Ile) + 154 Leu-tRNA(Leu) + 23 Trp-tRNA(Trp) + 26 Met-tRNA(Met) + 26 Cys-tRNA(Cys) + 25 His-tRNA(His) + 68 Tyr-tRNA(Tyr) + 137 Ala-tRNA(Ala) + 74 Asn-tRNA(Asn) + 46 Gln-tRNA(Gln) + 149 Gly-tRNA(Gly) + 131 Lys-tRNA(Lys) + 77 Phe-tRNA(Phe) + 99 Pro-tRNA(Pro) + 114 Ser-tRNA(Ser) + 99 Thr-tRNA(Thr) + 109 Asp-tRNA(Asp) + 76 s_0428 + 138 s_0748 -> 7330 H+ + 3665 ADP + 7330 phosphate + 3665 GDP + 143 tRNA(Val), cytoplasmic + 118 tRNA(Ile), cytoplasmic + 154 tRNA(Leu), cytoplasmic + 23 tRNA(Trp), cytoplasmic + 26 tRNA(Met), cytoplasmic + 26 tRNA(Cys), cytoplasmic + 25 tRNA(His), cytoplasmic + 68 tRNA(Tyr), cytoplasmic + 137 tRNA(Ala), cytoplasmic + 74 tRNA(Asn), cytoplasmic + 46 tRNA(Gln), cytoplasmic + 149 tRNA(Gly), cytoplasmic + 131 tRNA(Lys), cytoplasmic + 77 tRNA(Phe), cytoplasmic + 99 tRNA(Pro), cytoplasmic + 114 tRNA(Ser), cytoplasmic + 99 tRNA(Thr), cytoplasmic + 109 tRNA(Asp), cytoplasmic + KLMA 40362 peptide + 76 s_1583 + 138 s_1591 in the cytoplasm. r_KLMA_40362_peptide_translation, no gene assigned.
- 609 ATP + 1218 H2O + 609 GTP + 28 Val-tRNA(Val) + 15 Ile-tRNA(Ile) + 29 Leu-tRNA(Leu) + 6 Met-tRNA(Met) + 4 Cys-tRNA(Cys) + 3 His-tRNA(His) + 6 Tyr-tRNA(Tyr) + 17 Ala-tRNA(Ala) + 9 Asn-tRNA(Asn) + 15 Gln-tRNA(Gln) + 27 Gly-tRNA(Gly) + 29 Lys-tRNA(Lys) + 14 Phe-tRNA(Phe) + 15 Pro-tRNA(Pro) + 26 Ser-tRNA(Ser) + 11 Thr-tRNA(Thr) + 13 Asp-tRNA(Asp) + 16 s_0428 + 21 s_0748 -> 1218 H+ + 609 ADP + 1218 phosphate + 609 GDP + 28 tRNA(Val), cytoplasmic + 15 tRNA(Ile), cytoplasmic + 29 tRNA(Leu), cytoplasmic + 6 tRNA(Met), cytoplasmic + 4 tRNA(Cys), cytoplasmic + 3 tRNA(His), cytoplasmic + 6 tRNA(Tyr), cytoplasmic + 17 tRNA(Ala), cytoplasmic + 9 tRNA(Asn), cytoplasmic + 15 tRNA(Gln), cytoplasmic + 27 tRNA(Gly), cytoplasmic + 29 tRNA(Lys), cytoplasmic + 14 tRNA(Phe), cytoplasmic + 15 tRNA(Pro), cytoplasmic + 26 tRNA(Ser), cytoplasmic + 11 tRNA(Thr), cytoplasmic + 13 tRNA(Asp), cytoplasmic + KLMA 40365 peptide + 16 s_1583 + 21 s_1591 in the cytoplasm. r_KLMA_40365_peptide_translation, no gene assigned.
- 747 ATP + 1494 H2O + 747 GTP + 24 Val-tRNA(Val) + 23 Ile-tRNA(Ile) + 33 Leu-tRNA(Leu) + 5 Trp-tRNA(Trp) + 5 Met-tRNA(Met) + 5 Cys-tRNA(Cys) + 7 His-tRNA(His) + 10 Tyr-tRNA(Tyr) + 33 Ala-tRNA(Ala) + 16 Asn-tRNA(Asn) + 9 Gln-tRNA(Gln) + 23 Gly-tRNA(Gly) + 28 Lys-tRNA(Lys) + 16 Phe-tRNA(Phe) + 24 Pro-tRNA(Pro) + 18 Ser-tRNA(Ser) + 25 Thr-tRNA(Thr) + 21 Asp-tRNA(Asp) + 23 s_0428 + 25 s_0748 -> 1494 H+ + 747 ADP + 1494 phosphate + 747 GDP + 24 tRNA(Val), cytoplasmic + 23 tRNA(Ile), cytoplasmic + 33 tRNA(Leu), cytoplasmic + 5 tRNA(Trp), cytoplasmic + 5 tRNA(Met), cytoplasmic + 5 tRNA(Cys), cytoplasmic + 7 tRNA(His), cytoplasmic + 10 tRNA(Tyr), cytoplasmic + 33 tRNA(Ala), cytoplasmic + 16 tRNA(Asn), cytoplasmic + 9 tRNA(Gln), cytoplasmic + 23 tRNA(Gly), cytoplasmic + 28 tRNA(Lys), cytoplasmic + 16 tRNA(Phe), cytoplasmic + 24 tRNA(Pro), cytoplasmic + 18 tRNA(Ser), cytoplasmic + 25 tRNA(Thr), cytoplasmic + 21 tRNA(Asp), cytoplasmic + KLMA 40368 peptide + 23 s_1583 + 25 s_1591 in the cytoplasm. r_KLMA_40368_peptide_translation, no gene assigned.
- 1005 ATP + 2010 H2O + 1005 GTP + 29 Val-tRNA(Val) + 27 Ile-tRNA(Ile) + 51 Leu-tRNA(Leu) + 8 Trp-tRNA(Trp) + 7 Met-tRNA(Met) + 12 Cys-tRNA(Cys) + 15 His-tRNA(His) + 18 Tyr-tRNA(Tyr) + 33 Ala-tRNA(Ala) + 20 Asn-tRNA(Asn) + 18 Gln-tRNA(Gln) + 33 Gly-tRNA(Gly) + 33 Lys-tRNA(Lys) + 22 Phe-tRNA(Phe) + 22 Pro-tRNA(Pro) + 35 Ser-tRNA(Ser) + 27 Thr-tRNA(Thr) + 39 Asp-tRNA(Asp) + 21 s_0428 + 32 s_0748 -> 2010 H+ + 1005 ADP + 2010 phosphate + 1005 GDP + 29 tRNA(Val), cytoplasmic + 27 tRNA(Ile), cytoplasmic + 51 tRNA(Leu), cytoplasmic + 8 tRNA(Trp), cytoplasmic + 7 tRNA(Met), cytoplasmic + 12 tRNA(Cys), cytoplasmic + 15 tRNA(His), cytoplasmic + 18 tRNA(Tyr), cytoplasmic + 33 tRNA(Ala), cytoplasmic + 20 tRNA(Asn), cytoplasmic + 18 tRNA(Gln), cytoplasmic + 33 tRNA(Gly), cytoplasmic + 33 tRNA(Lys), cytoplasmic + 22 tRNA(Phe), cytoplasmic + 22 tRNA(Pro), cytoplasmic + 35 tRNA(Ser), cytoplasmic + 27 tRNA(Thr), cytoplasmic + 39 tRNA(Asp), cytoplasmic + KLMA 40378 peptide + 21 s_1583 + 32 s_1591 in the cytoplasm. r_KLMA_40378_peptide_translation, no gene assigned.
- 725 ATP + 1450 H2O + 725 GTP + 24 Val-tRNA(Val) + 20 Ile-tRNA(Ile) + 25 Leu-tRNA(Leu) + 3 Trp-tRNA(Trp) + 9 Met-tRNA(Met) + 3 Cys-tRNA(Cys) + 11 His-tRNA(His) + 14 Tyr-tRNA(Tyr) + 37 Ala-tRNA(Ala) + 17 Asn-tRNA(Asn) + 6 Gln-tRNA(Gln) + 29 Gly-tRNA(Gly) + 28 Lys-tRNA(Lys) + 17 Phe-tRNA(Phe) + 17 Pro-tRNA(Pro) + 25 Ser-tRNA(Ser) + 19 Thr-tRNA(Thr) + 23 Asp-tRNA(Asp) + 11 s_0428 + 24 s_0748 -> 1450 H+ + 725 ADP + 1450 phosphate + 725 GDP + 24 tRNA(Val), cytoplasmic + 20 tRNA(Ile), cytoplasmic + 25 tRNA(Leu), cytoplasmic + 3 tRNA(Trp), cytoplasmic + 9 tRNA(Met), cytoplasmic + 3 tRNA(Cys), cytoplasmic + 11 tRNA(His), cytoplasmic + 14 tRNA(Tyr), cytoplasmic + 37 tRNA(Ala), cytoplasmic + 17 tRNA(Asn), cytoplasmic + 6 tRNA(Gln), cytoplasmic + 29 tRNA(Gly), cytoplasmic + 28 tRNA(Lys), cytoplasmic + 17 tRNA(Phe), cytoplasmic + 17 tRNA(Pro), cytoplasmic + 25 tRNA(Ser), cytoplasmic + 19 tRNA(Thr), cytoplasmic + 23 tRNA(Asp), cytoplasmic + KLMA 40388 peptide + 11 s_1583 + 24 s_1591 in the cytoplasm. r_KLMA_40388_peptide_translation, no gene assigned.
- 751 ATP + 1502 H2O + 751 GTP + 28 Val-tRNA(Val) + 36 Ile-tRNA(Ile) + 40 Leu-tRNA(Leu) + 8 Met-tRNA(Met) + 4 Cys-tRNA(Cys) + 11 His-tRNA(His) + 14 Tyr-tRNA(Tyr) + 28 Ala-tRNA(Ala) + 27 Asn-tRNA(Asn) + 10 Gln-tRNA(Gln) + 30 Gly-tRNA(Gly) + 14 Lys-tRNA(Lys) + 7 Phe-tRNA(Phe) + 18 Pro-tRNA(Pro) + 32 Ser-tRNA(Ser) + 17 Thr-tRNA(Thr) + 23 Asp-tRNA(Asp) + 16 s_0428 + 12 s_0748 -> 1502 H+ + 751 ADP + 1502 phosphate + 751 GDP + 28 tRNA(Val), cytoplasmic + 36 tRNA(Ile), cytoplasmic + 40 tRNA(Leu), cytoplasmic + 8 tRNA(Met), cytoplasmic + 4 tRNA(Cys), cytoplasmic + 11 tRNA(His), cytoplasmic + 14 tRNA(Tyr), cytoplasmic + 28 tRNA(Ala), cytoplasmic + 27 tRNA(Asn), cytoplasmic + 10 tRNA(Gln), cytoplasmic + 30 tRNA(Gly), cytoplasmic + 14 tRNA(Lys), cytoplasmic + 7 tRNA(Phe), cytoplasmic + 18 tRNA(Pro), cytoplasmic + 32 tRNA(Ser), cytoplasmic + 17 tRNA(Thr), cytoplasmic + 23 tRNA(Asp), cytoplasmic + KLMA 40391 peptide + 16 s_1583 + 12 s_1591 in the cytoplasm. r_KLMA_40391_peptide_translation, no gene assigned.
- 1031 ATP + 2062 H2O + 1031 GTP + 44 Val-tRNA(Val) + 37 Ile-tRNA(Ile) + 33 Leu-tRNA(Leu) + 6 Trp-tRNA(Trp) + 8 Met-tRNA(Met) + 9 Cys-tRNA(Cys) + 9 His-tRNA(His) + 17 Tyr-tRNA(Tyr) + 48 Ala-tRNA(Ala) + 23 Asn-tRNA(Asn) + 20 Gln-tRNA(Gln) + 44 Gly-tRNA(Gly) + 36 Lys-tRNA(Lys) + 23 Phe-tRNA(Phe) + 21 Pro-tRNA(Pro) + 26 Ser-tRNA(Ser) + 33 Thr-tRNA(Thr) + 28 Asp-tRNA(Asp) + 18 s_0428 + 32 s_0748 -> 2062 H+ + 1031 ADP + 2062 phosphate + 1031 GDP + 44 tRNA(Val), cytoplasmic + 37 tRNA(Ile), cytoplasmic + 33 tRNA(Leu), cytoplasmic + 6 tRNA(Trp), cytoplasmic + 8 tRNA(Met), cytoplasmic + 9 tRNA(Cys), cytoplasmic + 9 tRNA(His), cytoplasmic + 17 tRNA(Tyr), cytoplasmic + 48 tRNA(Ala), cytoplasmic + 23 tRNA(Asn), cytoplasmic + 20 tRNA(Gln), cytoplasmic + 44 tRNA(Gly), cytoplasmic + 36 tRNA(Lys), cytoplasmic + 23 tRNA(Phe), cytoplasmic + 21 tRNA(Pro), cytoplasmic + 26 tRNA(Ser), cytoplasmic + 33 tRNA(Thr), cytoplasmic + 28 tRNA(Asp), cytoplasmic + KLMA 40404 peptide + 18 s_1583 + 32 s_1591 in the cytoplasm. r_KLMA_40404_peptide_translation, no gene assigned.
- 1681 ATP + 3362 H2O + 1681 GTP + 64 Val-tRNA(Val) + 51 Ile-tRNA(Ile) + 91 Leu-tRNA(Leu) + 15 Trp-tRNA(Trp) + 32 Met-tRNA(Met) + 11 Cys-tRNA(Cys) + 23 His-tRNA(His) + 30 Tyr-tRNA(Tyr) + 56 Ala-tRNA(Ala) + 32 Asn-tRNA(Asn) + 31 Gln-tRNA(Gln) + 50 Gly-tRNA(Gly) + 36 Lys-tRNA(Lys) + 49 Phe-tRNA(Phe) + 24 Pro-tRNA(Pro) + 72 Ser-tRNA(Ser) + 40 Thr-tRNA(Thr) + 44 Asp-tRNA(Asp) + 28 s_0428 + 61 s_0748 -> 3362 H+ + 1681 ADP + 3362 phosphate + 1681 GDP + 64 tRNA(Val), cytoplasmic + 51 tRNA(Ile), cytoplasmic + 91 tRNA(Leu), cytoplasmic + 15 tRNA(Trp), cytoplasmic + 32 tRNA(Met), cytoplasmic + 11 tRNA(Cys), cytoplasmic + 23 tRNA(His), cytoplasmic + 30 tRNA(Tyr), cytoplasmic + 56 tRNA(Ala), cytoplasmic + 32 tRNA(Asn), cytoplasmic + 31 tRNA(Gln), cytoplasmic + 50 tRNA(Gly), cytoplasmic + 36 tRNA(Lys), cytoplasmic + 49 tRNA(Phe), cytoplasmic + 24 tRNA(Pro), cytoplasmic + 72 tRNA(Ser), cytoplasmic + 40 tRNA(Thr), cytoplasmic + 44 tRNA(Asp), cytoplasmic + KLMA 40417 peptide + 28 s_1583 + 61 s_1591 in the cytoplasm. r_KLMA_40417_peptide_translation, no gene assigned.
- 841 ATP + 1682 H2O + 841 GTP + 30 Val-tRNA(Val) + 31 Ile-tRNA(Ile) + 50 Leu-tRNA(Leu) + 3 Trp-tRNA(Trp) + 8 Met-tRNA(Met) + 9 Cys-tRNA(Cys) + 9 His-tRNA(His) + 10 Tyr-tRNA(Tyr) + 28 Ala-tRNA(Ala) + 17 Asn-tRNA(Asn) + 14 Gln-tRNA(Gln) + 34 Gly-tRNA(Gly) + 27 Lys-tRNA(Lys) + 19 Phe-tRNA(Phe) + 15 Pro-tRNA(Pro) + 38 Ser-tRNA(Ser) + 19 Thr-tRNA(Thr) + 19 Asp-tRNA(Asp) + 11 s_0428 + 29 s_0748 -> 1682 H+ + 841 ADP + 1682 phosphate + 841 GDP + 30 tRNA(Val), cytoplasmic + 31 tRNA(Ile), cytoplasmic + 50 tRNA(Leu), cytoplasmic + 3 tRNA(Trp), cytoplasmic + 8 tRNA(Met), cytoplasmic + 9 tRNA(Cys), cytoplasmic + 9 tRNA(His), cytoplasmic + 10 tRNA(Tyr), cytoplasmic + 28 tRNA(Ala), cytoplasmic + 17 tRNA(Asn), cytoplasmic + 14 tRNA(Gln), cytoplasmic + 34 tRNA(Gly), cytoplasmic + 27 tRNA(Lys), cytoplasmic + 19 tRNA(Phe), cytoplasmic + 15 tRNA(Pro), cytoplasmic + 38 tRNA(Ser), cytoplasmic + 19 tRNA(Thr), cytoplasmic + 19 tRNA(Asp), cytoplasmic + KLMA 40418 peptide + 11 s_1583 + 29 s_1591 in the cytoplasm. r_KLMA_40418_peptide_translation, no gene assigned.
- 657 ATP + 1314 H2O + 657 GTP + 33 Val-tRNA(Val) + 17 Ile-tRNA(Ile) + 35 Leu-tRNA(Leu) + 4 Trp-tRNA(Trp) + 11 Met-tRNA(Met) + 4 Cys-tRNA(Cys) + 4 His-tRNA(His) + 7 Tyr-tRNA(Tyr) + 30 Ala-tRNA(Ala) + 19 Asn-tRNA(Asn) + 9 Gln-tRNA(Gln) + 19 Gly-tRNA(Gly) + 17 Lys-tRNA(Lys) + 11 Phe-tRNA(Phe) + 18 Pro-tRNA(Pro) + 29 Ser-tRNA(Ser) + 24 Thr-tRNA(Thr) + 9 Asp-tRNA(Asp) + 16 s_0428 + 12 s_0748 -> 1314 H+ + 657 ADP + 1314 phosphate + 657 GDP + 33 tRNA(Val), cytoplasmic + 17 tRNA(Ile), cytoplasmic + 35 tRNA(Leu), cytoplasmic + 4 tRNA(Trp), cytoplasmic + 11 tRNA(Met), cytoplasmic + 4 tRNA(Cys), cytoplasmic + 4 tRNA(His), cytoplasmic + 7 tRNA(Tyr), cytoplasmic + 30 tRNA(Ala), cytoplasmic + 19 tRNA(Asn), cytoplasmic + 9 tRNA(Gln), cytoplasmic + 19 tRNA(Gly), cytoplasmic + 17 tRNA(Lys), cytoplasmic + 11 tRNA(Phe), cytoplasmic + 18 tRNA(Pro), cytoplasmic + 29 tRNA(Ser), cytoplasmic + 24 tRNA(Thr), cytoplasmic + 9 tRNA(Asp), cytoplasmic + KLMA 40419 peptide + 16 s_1583 + 12 s_1591 in the cytoplasm. r_KLMA_40419_peptide_translation, no gene assigned.
- 853 ATP + 1706 H2O + 853 GTP + 20 Val-tRNA(Val) + 41 Ile-tRNA(Ile) + 29 Leu-tRNA(Leu) + 10 Trp-tRNA(Trp) + 14 Met-tRNA(Met) + 6 Cys-tRNA(Cys) + 14 His-tRNA(His) + 18 Tyr-tRNA(Tyr) + 18 Ala-tRNA(Ala) + 26 Asn-tRNA(Asn) + 16 Gln-tRNA(Gln) + 16 Gly-tRNA(Gly) + 49 Lys-tRNA(Lys) + 12 Phe-tRNA(Phe) + 15 Pro-tRNA(Pro) + 21 Ser-tRNA(Ser) + 21 Thr-tRNA(Thr) + 28 Asp-tRNA(Asp) + 20 s_0428 + 32 s_0748 -> 1706 H+ + 853 ADP + 1706 phosphate + 853 GDP + 20 tRNA(Val), cytoplasmic + 41 tRNA(Ile), cytoplasmic + 29 tRNA(Leu), cytoplasmic + 10 tRNA(Trp), cytoplasmic + 14 tRNA(Met), cytoplasmic + 6 tRNA(Cys), cytoplasmic + 14 tRNA(His), cytoplasmic + 18 tRNA(Tyr), cytoplasmic + 18 tRNA(Ala), cytoplasmic + 26 tRNA(Asn), cytoplasmic + 16 tRNA(Gln), cytoplasmic + 16 tRNA(Gly), cytoplasmic + 49 tRNA(Lys), cytoplasmic + 12 tRNA(Phe), cytoplasmic + 15 tRNA(Pro), cytoplasmic + 21 tRNA(Ser), cytoplasmic + 21 tRNA(Thr), cytoplasmic + 28 tRNA(Asp), cytoplasmic + KLMA 40426 peptide + 20 s_1583 + 32 s_1591 in the cytoplasm. r_KLMA_40426_peptide_translation, no gene assigned.
- 921 ATP + 1842 H2O + 921 GTP + 23 Val-tRNA(Val) + 23 Ile-tRNA(Ile) + 49 Leu-tRNA(Leu) + 17 Trp-tRNA(Trp) + 16 Met-tRNA(Met) + 12 Cys-tRNA(Cys) + 11 His-tRNA(His) + 41 Tyr-tRNA(Tyr) + 27 Ala-tRNA(Ala) + 13 Asn-tRNA(Asn) + 14 Gln-tRNA(Gln) + 32 Gly-tRNA(Gly) + 28 Lys-tRNA(Lys) + 40 Phe-tRNA(Phe) + 25 Pro-tRNA(Pro) + 21 Ser-tRNA(Ser) + 24 Thr-tRNA(Thr) + 15 Asp-tRNA(Asp) + 11 s_0428 + 18 s_0748 -> 1842 H+ + 921 ADP + 1842 phosphate + 921 GDP + 23 tRNA(Val), cytoplasmic + 23 tRNA(Ile), cytoplasmic + 49 tRNA(Leu), cytoplasmic + 17 tRNA(Trp), cytoplasmic + 16 tRNA(Met), cytoplasmic + 12 tRNA(Cys), cytoplasmic + 11 tRNA(His), cytoplasmic + 41 tRNA(Tyr), cytoplasmic + 27 tRNA(Ala), cytoplasmic + 13 tRNA(Asn), cytoplasmic + 14 tRNA(Gln), cytoplasmic + 32 tRNA(Gly), cytoplasmic + 28 tRNA(Lys), cytoplasmic + 40 tRNA(Phe), cytoplasmic + 25 tRNA(Pro), cytoplasmic + 21 tRNA(Ser), cytoplasmic + 24 tRNA(Thr), cytoplasmic + 15 tRNA(Asp), cytoplasmic + KLMA 40436 peptide + 11 s_1583 + 18 s_1591 in the cytoplasm. r_KLMA_40436_peptide_translation, no gene assigned.
- 2149 ATP + 4298 H2O + 2149 GTP + 98 Val-tRNA(Val) + 66 Ile-tRNA(Ile) + 107 Leu-tRNA(Leu) + 8 Trp-tRNA(Trp) + 28 Met-tRNA(Met) + 14 Cys-tRNA(Cys) + 26 His-tRNA(His) + 39 Tyr-tRNA(Tyr) + 94 Ala-tRNA(Ala) + 42 Asn-tRNA(Asn) + 27 Gln-tRNA(Gln) + 70 Gly-tRNA(Gly) + 72 Lys-tRNA(Lys) + 44 Phe-tRNA(Phe) + 42 Pro-tRNA(Pro) + 98 Ser-tRNA(Ser) + 60 Thr-tRNA(Thr) + 42 Asp-tRNA(Asp) + 37 s_0428 + 60 s_0748 -> 4298 H+ + 2149 ADP + 4298 phosphate + 2149 GDP + 98 tRNA(Val), cytoplasmic + 66 tRNA(Ile), cytoplasmic + 107 tRNA(Leu), cytoplasmic + 8 tRNA(Trp), cytoplasmic + 28 tRNA(Met), cytoplasmic + 14 tRNA(Cys), cytoplasmic + 26 tRNA(His), cytoplasmic + 39 tRNA(Tyr), cytoplasmic + 94 tRNA(Ala), cytoplasmic + 42 tRNA(Asn), cytoplasmic + 27 tRNA(Gln), cytoplasmic + 70 tRNA(Gly), cytoplasmic + 72 tRNA(Lys), cytoplasmic + 44 tRNA(Phe), cytoplasmic + 42 tRNA(Pro), cytoplasmic + 98 tRNA(Ser), cytoplasmic + 60 tRNA(Thr), cytoplasmic + 42 tRNA(Asp), cytoplasmic + KLMA 40445 peptide + 37 s_1583 + 60 s_1591 in the cytoplasm. r_KLMA_40445_peptide_translation, no gene assigned.
- 421 ATP + 842 H2O + 421 GTP + 14 Val-tRNA(Val) + 13 Ile-tRNA(Ile) + 34 Leu-tRNA(Leu) + 2 Trp-tRNA(Trp) + 8 Met-tRNA(Met) + 2 Cys-tRNA(Cys) + 3 His-tRNA(His) + 8 Tyr-tRNA(Tyr) + 8 Ala-tRNA(Ala) + 4 Asn-tRNA(Asn) + 9 Gln-tRNA(Gln) + 8 Gly-tRNA(Gly) + 18 Lys-tRNA(Lys) + 10 Phe-tRNA(Phe) + 8 Pro-tRNA(Pro) + 14 Ser-tRNA(Ser) + 16 Thr-tRNA(Thr) + 9 Asp-tRNA(Asp) + 7 s_0428 + 15 s_0748 -> 842 H+ + 421 ADP + 842 phosphate + 421 GDP + 14 tRNA(Val), cytoplasmic + 13 tRNA(Ile), cytoplasmic + 34 tRNA(Leu), cytoplasmic + 2 tRNA(Trp), cytoplasmic + 8 tRNA(Met), cytoplasmic + 2 tRNA(Cys), cytoplasmic + 3 tRNA(His), cytoplasmic + 8 tRNA(Tyr), cytoplasmic + 8 tRNA(Ala), cytoplasmic + 4 tRNA(Asn), cytoplasmic + 9 tRNA(Gln), cytoplasmic + 8 tRNA(Gly), cytoplasmic + 18 tRNA(Lys), cytoplasmic + 10 tRNA(Phe), cytoplasmic + 8 tRNA(Pro), cytoplasmic + 14 tRNA(Ser), cytoplasmic + 16 tRNA(Thr), cytoplasmic + 9 tRNA(Asp), cytoplasmic + KLMA 40459 peptide + 7 s_1583 + 15 s_1591 in the cytoplasm. r_KLMA_40459_peptide_translation, no gene assigned.
- 187 ATP + 374 H2O + 187 GTP + 3 Val-tRNA(Val) + 10 Ile-tRNA(Ile) + 7 Leu-tRNA(Leu) + 3 Trp-tRNA(Trp) + 5 Met-tRNA(Met) + Cys-tRNA(Cys) + 2 His-tRNA(His) + 6 Tyr-tRNA(Tyr) + 10 Ala-tRNA(Ala) + 3 Asn-tRNA(Asn) + 2 Gln-tRNA(Gln) + 8 Gly-tRNA(Gly) + 5 Lys-tRNA(Lys) + 4 Phe-tRNA(Phe) + 2 Pro-tRNA(Pro) + 5 Ser-tRNA(Ser) + 7 Thr-tRNA(Thr) + 2 Asp-tRNA(Asp) + 5 s_0428 + 3 s_0748 -> 374 H+ + 187 ADP + 374 phosphate + 187 GDP + 3 tRNA(Val), cytoplasmic + 10 tRNA(Ile), cytoplasmic + 7 tRNA(Leu), cytoplasmic + 3 tRNA(Trp), cytoplasmic + 5 tRNA(Met), cytoplasmic + tRNA(Cys), cytoplasmic + 2 tRNA(His), cytoplasmic + 6 tRNA(Tyr), cytoplasmic + 10 tRNA(Ala), cytoplasmic + 3 tRNA(Asn), cytoplasmic + 2 tRNA(Gln), cytoplasmic + 8 tRNA(Gly), cytoplasmic + 5 tRNA(Lys), cytoplasmic + 4 tRNA(Phe), cytoplasmic + 2 tRNA(Pro), cytoplasmic + 5 tRNA(Ser), cytoplasmic + 7 tRNA(Thr), cytoplasmic + 2 tRNA(Asp), cytoplasmic + KLMA 40467 peptide + 5 s_1583 + 3 s_1591 in the cytoplasm. r_KLMA_40467_peptide_translation, no gene assigned.
- 147 ATP + 294 H2O + 147 GTP + 7 Val-tRNA(Val) + 4 Ile-tRNA(Ile) + 3 Leu-tRNA(Leu) + 2 Met-tRNA(Met) + Cys-tRNA(Cys) + 3 His-tRNA(His) + 3 Tyr-tRNA(Tyr) + 7 Ala-tRNA(Ala) + 3 Asn-tRNA(Asn) + 4 Gln-tRNA(Gln) + 4 Gly-tRNA(Gly) + 5 Lys-tRNA(Lys) + 11 Phe-tRNA(Phe) + 3 Pro-tRNA(Pro) + 5 Ser-tRNA(Ser) + 3 Thr-tRNA(Thr) + 4 s_0428 + s_0748 -> 294 H+ + 147 ADP + 294 phosphate + 147 GDP + 7 tRNA(Val), cytoplasmic + 4 tRNA(Ile), cytoplasmic + 3 tRNA(Leu), cytoplasmic + 2 tRNA(Met), cytoplasmic + tRNA(Cys), cytoplasmic + 3 tRNA(His), cytoplasmic + 3 tRNA(Tyr), cytoplasmic + 7 tRNA(Ala), cytoplasmic + 3 tRNA(Asn), cytoplasmic + 4 tRNA(Gln), cytoplasmic + 4 tRNA(Gly), cytoplasmic + 5 tRNA(Lys), cytoplasmic + 11 tRNA(Phe), cytoplasmic + 3 tRNA(Pro), cytoplasmic + 5 tRNA(Ser), cytoplasmic + 3 tRNA(Thr), cytoplasmic + KLMA 40468 peptide + 4 s_1583 + s_1591 in the cytoplasm. r_KLMA_40468_peptide_translation, no gene assigned.
- 861 ATP + 1722 H2O + 861 GTP + 31 Val-tRNA(Val) + 30 Ile-tRNA(Ile) + 35 Leu-tRNA(Leu) + 5 Trp-tRNA(Trp) + 10 Met-tRNA(Met) + 2 Cys-tRNA(Cys) + 7 His-tRNA(His) + 18 Tyr-tRNA(Tyr) + 28 Ala-tRNA(Ala) + 16 Asn-tRNA(Asn) + 14 Gln-tRNA(Gln) + 31 Gly-tRNA(Gly) + 40 Lys-tRNA(Lys) + 16 Phe-tRNA(Phe) + 15 Pro-tRNA(Pro) + 26 Ser-tRNA(Ser) + 31 Thr-tRNA(Thr) + 33 Asp-tRNA(Asp) + 19 s_0428 + 23 s_0748 -> 1722 H+ + 861 ADP + 1722 phosphate + 861 GDP + 31 tRNA(Val), cytoplasmic + 30 tRNA(Ile), cytoplasmic + 35 tRNA(Leu), cytoplasmic + 5 tRNA(Trp), cytoplasmic + 10 tRNA(Met), cytoplasmic + 2 tRNA(Cys), cytoplasmic + 7 tRNA(His), cytoplasmic + 18 tRNA(Tyr), cytoplasmic + 28 tRNA(Ala), cytoplasmic + 16 tRNA(Asn), cytoplasmic + 14 tRNA(Gln), cytoplasmic + 31 tRNA(Gly), cytoplasmic + 40 tRNA(Lys), cytoplasmic + 16 tRNA(Phe), cytoplasmic + 15 tRNA(Pro), cytoplasmic + 26 tRNA(Ser), cytoplasmic + 31 tRNA(Thr), cytoplasmic + 33 tRNA(Asp), cytoplasmic + KLMA 40470 peptide + 19 s_1583 + 23 s_1591 in the cytoplasm. r_KLMA_40470_peptide_translation, no gene assigned.
- 533 ATP + 1066 H2O + 533 GTP + 17 Val-tRNA(Val) + 17 Ile-tRNA(Ile) + 36 Leu-tRNA(Leu) + 2 Trp-tRNA(Trp) + 5 Met-tRNA(Met) + Cys-tRNA(Cys) + 6 His-tRNA(His) + 12 Tyr-tRNA(Tyr) + 15 Ala-tRNA(Ala) + 10 Asn-tRNA(Asn) + 11 Gln-tRNA(Gln) + 19 Gly-tRNA(Gly) + 20 Lys-tRNA(Lys) + 15 Phe-tRNA(Phe) + 15 Pro-tRNA(Pro) + 17 Ser-tRNA(Ser) + 9 Thr-tRNA(Thr) + 14 Asp-tRNA(Asp) + 11 s_0428 + 14 s_0748 -> 1066 H+ + 533 ADP + 1066 phosphate + 533 GDP + 17 tRNA(Val), cytoplasmic + 17 tRNA(Ile), cytoplasmic + 36 tRNA(Leu), cytoplasmic + 2 tRNA(Trp), cytoplasmic + 5 tRNA(Met), cytoplasmic + tRNA(Cys), cytoplasmic + 6 tRNA(His), cytoplasmic + 12 tRNA(Tyr), cytoplasmic + 15 tRNA(Ala), cytoplasmic + 10 tRNA(Asn), cytoplasmic + 11 tRNA(Gln), cytoplasmic + 19 tRNA(Gly), cytoplasmic + 20 tRNA(Lys), cytoplasmic + 15 tRNA(Phe), cytoplasmic + 15 tRNA(Pro), cytoplasmic + 17 tRNA(Ser), cytoplasmic + 9 tRNA(Thr), cytoplasmic + 14 tRNA(Asp), cytoplasmic + KLMA 40471 peptide + 11 s_1583 + 14 s_1591 in the cytoplasm. r_KLMA_40471_peptide_translation, no gene assigned.
- 3047 ATP + 6094 H2O + 3047 GTP + 90 Val-tRNA(Val) + 88 Ile-tRNA(Ile) + 146 Leu-tRNA(Leu) + 27 Trp-tRNA(Trp) + 25 Met-tRNA(Met) + 21 Cys-tRNA(Cys) + 36 His-tRNA(His) + 82 Tyr-tRNA(Tyr) + 90 Ala-tRNA(Ala) + 76 Asn-tRNA(Asn) + 42 Gln-tRNA(Gln) + 92 Gly-tRNA(Gly) + 89 Lys-tRNA(Lys) + 72 Phe-tRNA(Phe) + 77 Pro-tRNA(Pro) + 112 Ser-tRNA(Ser) + 70 Thr-tRNA(Thr) + 114 Asp-tRNA(Asp) + 81 s_0428 + 93 s_0748 -> 6094 H+ + 3047 ADP + 6094 phosphate + 3047 GDP + 90 tRNA(Val), cytoplasmic + 88 tRNA(Ile), cytoplasmic + 146 tRNA(Leu), cytoplasmic + 27 tRNA(Trp), cytoplasmic + 25 tRNA(Met), cytoplasmic + 21 tRNA(Cys), cytoplasmic + 36 tRNA(His), cytoplasmic + 82 tRNA(Tyr), cytoplasmic + 90 tRNA(Ala), cytoplasmic + 76 tRNA(Asn), cytoplasmic + 42 tRNA(Gln), cytoplasmic + 92 tRNA(Gly), cytoplasmic + 89 tRNA(Lys), cytoplasmic + 72 tRNA(Phe), cytoplasmic + 77 tRNA(Pro), cytoplasmic + 112 tRNA(Ser), cytoplasmic + 70 tRNA(Thr), cytoplasmic + 114 tRNA(Asp), cytoplasmic + KLMA 40472 peptide + 81 s_1583 + 93 s_1591 in the cytoplasm. r_KLMA_40472_peptide_translation, no gene assigned.
- 1539 ATP + 3078 H2O + 1539 GTP + 60 Val-tRNA(Val) + 42 Ile-tRNA(Ile) + 74 Leu-tRNA(Leu) + 19 Trp-tRNA(Trp) + 17 Met-tRNA(Met) + 4 Cys-tRNA(Cys) + 21 His-tRNA(His) + 45 Tyr-tRNA(Tyr) + 60 Ala-tRNA(Ala) + 31 Asn-tRNA(Asn) + 24 Gln-tRNA(Gln) + 36 Gly-tRNA(Gly) + 42 Lys-tRNA(Lys) + 53 Phe-tRNA(Phe) + 37 Pro-tRNA(Pro) + 43 Ser-tRNA(Ser) + 46 Thr-tRNA(Thr) + 39 Asp-tRNA(Asp) + 34 s_0428 + 42 s_0748 -> 3078 H+ + 1539 ADP + 3078 phosphate + 1539 GDP + 60 tRNA(Val), cytoplasmic + 42 tRNA(Ile), cytoplasmic + 74 tRNA(Leu), cytoplasmic + 19 tRNA(Trp), cytoplasmic + 17 tRNA(Met), cytoplasmic + 4 tRNA(Cys), cytoplasmic + 21 tRNA(His), cytoplasmic + 45 tRNA(Tyr), cytoplasmic + 60 tRNA(Ala), cytoplasmic + 31 tRNA(Asn), cytoplasmic + 24 tRNA(Gln), cytoplasmic + 36 tRNA(Gly), cytoplasmic + 42 tRNA(Lys), cytoplasmic + 53 tRNA(Phe), cytoplasmic + 37 tRNA(Pro), cytoplasmic + 43 tRNA(Ser), cytoplasmic + 46 tRNA(Thr), cytoplasmic + 39 tRNA(Asp), cytoplasmic + KLMA 40486 peptide + 34 s_1583 + 42 s_1591 in the cytoplasm. r_KLMA_40486_peptide_translation, no gene assigned.
- 687 ATP + 1374 H2O + 687 GTP + 30 Val-tRNA(Val) + 26 Ile-tRNA(Ile) + 28 Leu-tRNA(Leu) + 3 Trp-tRNA(Trp) + 9 Met-tRNA(Met) + 6 Cys-tRNA(Cys) + 10 His-tRNA(His) + 17 Tyr-tRNA(Tyr) + 14 Ala-tRNA(Ala) + 16 Asn-tRNA(Asn) + 6 Gln-tRNA(Gln) + 22 Gly-tRNA(Gly) + 20 Lys-tRNA(Lys) + 16 Phe-tRNA(Phe) + 16 Pro-tRNA(Pro) + 21 Ser-tRNA(Ser) + 16 Thr-tRNA(Thr) + 16 Asp-tRNA(Asp) + 18 s_0428 + 33 s_0748 -> 1374 H+ + 687 ADP + 1374 phosphate + 687 GDP + 30 tRNA(Val), cytoplasmic + 26 tRNA(Ile), cytoplasmic + 28 tRNA(Leu), cytoplasmic + 3 tRNA(Trp), cytoplasmic + 9 tRNA(Met), cytoplasmic + 6 tRNA(Cys), cytoplasmic + 10 tRNA(His), cytoplasmic + 17 tRNA(Tyr), cytoplasmic + 14 tRNA(Ala), cytoplasmic + 16 tRNA(Asn), cytoplasmic + 6 tRNA(Gln), cytoplasmic + 22 tRNA(Gly), cytoplasmic + 20 tRNA(Lys), cytoplasmic + 16 tRNA(Phe), cytoplasmic + 16 tRNA(Pro), cytoplasmic + 21 tRNA(Ser), cytoplasmic + 16 tRNA(Thr), cytoplasmic + 16 tRNA(Asp), cytoplasmic + KLMA 40487 peptide + 18 s_1583 + 33 s_1591 in the cytoplasm. r_KLMA_40487_peptide_translation, no gene assigned.
- 791 ATP + 1582 H2O + 791 GTP + 24 Val-tRNA(Val) + 33 Ile-tRNA(Ile) + 42 Leu-tRNA(Leu) + 3 Trp-tRNA(Trp) + 9 Met-tRNA(Met) + 5 Cys-tRNA(Cys) + 9 His-tRNA(His) + 15 Tyr-tRNA(Tyr) + 17 Ala-tRNA(Ala) + 26 Asn-tRNA(Asn) + 19 Gln-tRNA(Gln) + 15 Gly-tRNA(Gly) + 30 Lys-tRNA(Lys) + 17 Phe-tRNA(Phe) + 11 Pro-tRNA(Pro) + 38 Ser-tRNA(Ser) + 17 Thr-tRNA(Thr) + 27 Asp-tRNA(Asp) + 16 s_0428 + 22 s_0748 -> 1582 H+ + 791 ADP + 1582 phosphate + 791 GDP + 24 tRNA(Val), cytoplasmic + 33 tRNA(Ile), cytoplasmic + 42 tRNA(Leu), cytoplasmic + 3 tRNA(Trp), cytoplasmic + 9 tRNA(Met), cytoplasmic + 5 tRNA(Cys), cytoplasmic + 9 tRNA(His), cytoplasmic + 15 tRNA(Tyr), cytoplasmic + 17 tRNA(Ala), cytoplasmic + 26 tRNA(Asn), cytoplasmic + 19 tRNA(Gln), cytoplasmic + 15 tRNA(Gly), cytoplasmic + 30 tRNA(Lys), cytoplasmic + 17 tRNA(Phe), cytoplasmic + 11 tRNA(Pro), cytoplasmic + 38 tRNA(Ser), cytoplasmic + 17 tRNA(Thr), cytoplasmic + 27 tRNA(Asp), cytoplasmic + KLMA 40488 peptide + 16 s_1583 + 22 s_1591 in the cytoplasm. r_KLMA_40488_peptide_translation, no gene assigned.
- 723 ATP + 1446 H2O + 723 GTP + 33 Val-tRNA(Val) + 26 Ile-tRNA(Ile) + 33 Leu-tRNA(Leu) + 2 Trp-tRNA(Trp) + 4 Met-tRNA(Met) + 3 His-tRNA(His) + 12 Tyr-tRNA(Tyr) + 32 Ala-tRNA(Ala) + 17 Asn-tRNA(Asn) + 11 Gln-tRNA(Gln) + 22 Gly-tRNA(Gly) + 26 Lys-tRNA(Lys) + 16 Phe-tRNA(Phe) + 18 Pro-tRNA(Pro) + 43 Ser-tRNA(Ser) + 18 Thr-tRNA(Thr) + 18 Asp-tRNA(Asp) + 7 s_0428 + 20 s_0748 -> 1446 H+ + 723 ADP + 1446 phosphate + 723 GDP + 33 tRNA(Val), cytoplasmic + 26 tRNA(Ile), cytoplasmic + 33 tRNA(Leu), cytoplasmic + 2 tRNA(Trp), cytoplasmic + 4 tRNA(Met), cytoplasmic + 3 tRNA(His), cytoplasmic + 12 tRNA(Tyr), cytoplasmic + 32 tRNA(Ala), cytoplasmic + 17 tRNA(Asn), cytoplasmic + 11 tRNA(Gln), cytoplasmic + 22 tRNA(Gly), cytoplasmic + 26 tRNA(Lys), cytoplasmic + 16 tRNA(Phe), cytoplasmic + 18 tRNA(Pro), cytoplasmic + 43 tRNA(Ser), cytoplasmic + 18 tRNA(Thr), cytoplasmic + 18 tRNA(Asp), cytoplasmic + KLMA 40491 peptide + 7 s_1583 + 20 s_1591 in the cytoplasm. r_KLMA_40491_peptide_translation, no gene assigned.
- 2859 ATP + 5718 H2O + 2859 GTP + 104 Val-tRNA(Val) + 72 Ile-tRNA(Ile) + 155 Leu-tRNA(Leu) + 16 Trp-tRNA(Trp) + 16 Met-tRNA(Met) + 7 Cys-tRNA(Cys) + 24 His-tRNA(His) + 52 Tyr-tRNA(Tyr) + 106 Ala-tRNA(Ala) + 71 Asn-tRNA(Asn) + 46 Gln-tRNA(Gln) + 89 Gly-tRNA(Gly) + 106 Lys-tRNA(Lys) + 61 Phe-tRNA(Phe) + 63 Pro-tRNA(Pro) + 119 Ser-tRNA(Ser) + 71 Thr-tRNA(Thr) + 95 Asp-tRNA(Asp) + 52 s_0428 + 104 s_0748 -> 5718 H+ + 2859 ADP + 5718 phosphate + 2859 GDP + 104 tRNA(Val), cytoplasmic + 72 tRNA(Ile), cytoplasmic + 155 tRNA(Leu), cytoplasmic + 16 tRNA(Trp), cytoplasmic + 16 tRNA(Met), cytoplasmic + 7 tRNA(Cys), cytoplasmic + 24 tRNA(His), cytoplasmic + 52 tRNA(Tyr), cytoplasmic + 106 tRNA(Ala), cytoplasmic + 71 tRNA(Asn), cytoplasmic + 46 tRNA(Gln), cytoplasmic + 89 tRNA(Gly), cytoplasmic + 106 tRNA(Lys), cytoplasmic + 61 tRNA(Phe), cytoplasmic + 63 tRNA(Pro), cytoplasmic + 119 tRNA(Ser), cytoplasmic + 71 tRNA(Thr), cytoplasmic + 95 tRNA(Asp), cytoplasmic + KLMA 40494 peptide + 52 s_1583 + 104 s_1591 in the cytoplasm. r_KLMA_40494_peptide_translation, no gene assigned.
- 431 ATP + 862 H2O + 431 GTP + 11 Val-tRNA(Val) + 22 Ile-tRNA(Ile) + 21 Leu-tRNA(Leu) + 3 Trp-tRNA(Trp) + 5 Met-tRNA(Met) + 2 Cys-tRNA(Cys) + 6 His-tRNA(His) + 6 Tyr-tRNA(Tyr) + 12 Ala-tRNA(Ala) + 10 Asn-tRNA(Asn) + 13 Gln-tRNA(Gln) + 12 Gly-tRNA(Gly) + 16 Lys-tRNA(Lys) + 6 Phe-tRNA(Phe) + 7 Pro-tRNA(Pro) + 9 Ser-tRNA(Ser) + 12 Thr-tRNA(Thr) + 16 Asp-tRNA(Asp) + 10 s_0428 + 16 s_0748 -> 862 H+ + 431 ADP + 862 phosphate + 431 GDP + 11 tRNA(Val), cytoplasmic + 22 tRNA(Ile), cytoplasmic + 21 tRNA(Leu), cytoplasmic + 3 tRNA(Trp), cytoplasmic + 5 tRNA(Met), cytoplasmic + 2 tRNA(Cys), cytoplasmic + 6 tRNA(His), cytoplasmic + 6 tRNA(Tyr), cytoplasmic + 12 tRNA(Ala), cytoplasmic + 10 tRNA(Asn), cytoplasmic + 13 tRNA(Gln), cytoplasmic + 12 tRNA(Gly), cytoplasmic + 16 tRNA(Lys), cytoplasmic + 6 tRNA(Phe), cytoplasmic + 7 tRNA(Pro), cytoplasmic + 9 tRNA(Ser), cytoplasmic + 12 tRNA(Thr), cytoplasmic + 16 tRNA(Asp), cytoplasmic + KLMA 40502 peptide + 10 s_1583 + 16 s_1591 in the cytoplasm. r_KLMA_40502_peptide_translation, no gene assigned.
- 1099 ATP + 2198 H2O + 1099 GTP + 31 Val-tRNA(Val) + 29 Ile-tRNA(Ile) + 48 Leu-tRNA(Leu) + 13 Trp-tRNA(Trp) + 17 Met-tRNA(Met) + 4 Cys-tRNA(Cys) + 12 His-tRNA(His) + 37 Tyr-tRNA(Tyr) + 24 Ala-tRNA(Ala) + 27 Asn-tRNA(Asn) + 15 Gln-tRNA(Gln) + 37 Gly-tRNA(Gly) + 36 Lys-tRNA(Lys) + 23 Phe-tRNA(Phe) + 20 Pro-tRNA(Pro) + 47 Ser-tRNA(Ser) + 40 Thr-tRNA(Thr) + 35 Asp-tRNA(Asp) + 17 s_0428 + 37 s_0748 -> 2198 H+ + 1099 ADP + 2198 phosphate + 1099 GDP + 31 tRNA(Val), cytoplasmic + 29 tRNA(Ile), cytoplasmic + 48 tRNA(Leu), cytoplasmic + 13 tRNA(Trp), cytoplasmic + 17 tRNA(Met), cytoplasmic + 4 tRNA(Cys), cytoplasmic + 12 tRNA(His), cytoplasmic + 37 tRNA(Tyr), cytoplasmic + 24 tRNA(Ala), cytoplasmic + 27 tRNA(Asn), cytoplasmic + 15 tRNA(Gln), cytoplasmic + 37 tRNA(Gly), cytoplasmic + 36 tRNA(Lys), cytoplasmic + 23 tRNA(Phe), cytoplasmic + 20 tRNA(Pro), cytoplasmic + 47 tRNA(Ser), cytoplasmic + 40 tRNA(Thr), cytoplasmic + 35 tRNA(Asp), cytoplasmic + KLMA 40509 peptide + 17 s_1583 + 37 s_1591 in the cytoplasm. r_KLMA_40509_peptide_translation, no gene assigned.
- 1387 ATP + 2774 H2O + 1387 GTP + 47 Val-tRNA(Val) + 39 Ile-tRNA(Ile) + 65 Leu-tRNA(Leu) + 6 Trp-tRNA(Trp) + 12 Met-tRNA(Met) + 11 Cys-tRNA(Cys) + 17 His-tRNA(His) + 23 Tyr-tRNA(Tyr) + 43 Ala-tRNA(Ala) + 32 Asn-tRNA(Asn) + 28 Gln-tRNA(Gln) + 39 Gly-tRNA(Gly) + 46 Lys-tRNA(Lys) + 34 Phe-tRNA(Phe) + 25 Pro-tRNA(Pro) + 55 Ser-tRNA(Ser) + 37 Thr-tRNA(Thr) + 41 Asp-tRNA(Asp) + 30 s_0428 + 63 s_0748 -> 2774 H+ + 1387 ADP + 2774 phosphate + 1387 GDP + 47 tRNA(Val), cytoplasmic + 39 tRNA(Ile), cytoplasmic + 65 tRNA(Leu), cytoplasmic + 6 tRNA(Trp), cytoplasmic + 12 tRNA(Met), cytoplasmic + 11 tRNA(Cys), cytoplasmic + 17 tRNA(His), cytoplasmic + 23 tRNA(Tyr), cytoplasmic + 43 tRNA(Ala), cytoplasmic + 32 tRNA(Asn), cytoplasmic + 28 tRNA(Gln), cytoplasmic + 39 tRNA(Gly), cytoplasmic + 46 tRNA(Lys), cytoplasmic + 34 tRNA(Phe), cytoplasmic + 25 tRNA(Pro), cytoplasmic + 55 tRNA(Ser), cytoplasmic + 37 tRNA(Thr), cytoplasmic + 41 tRNA(Asp), cytoplasmic + KLMA 40510 peptide + 30 s_1583 + 63 s_1591 in the cytoplasm. r_KLMA_40510_peptide_translation, no gene assigned.
- 119 ATP + 238 H2O + 119 GTP + 3 Val-tRNA(Val) + 3 Ile-tRNA(Ile) + 4 Leu-tRNA(Leu) + Trp-tRNA(Trp) + 3 Met-tRNA(Met) + 2 Tyr-tRNA(Tyr) + 7 Ala-tRNA(Ala) + 3 Asn-tRNA(Asn) + 3 Gly-tRNA(Gly) + 5 Lys-tRNA(Lys) + 5 Phe-tRNA(Phe) + 7 Pro-tRNA(Pro) + 3 Ser-tRNA(Ser) + Thr-tRNA(Thr) + 2 Asp-tRNA(Asp) + 4 s_0428 + 3 s_0748 -> 238 H+ + 119 ADP + 238 phosphate + 119 GDP + 3 tRNA(Val), cytoplasmic + 3 tRNA(Ile), cytoplasmic + 4 tRNA(Leu), cytoplasmic + tRNA(Trp), cytoplasmic + 3 tRNA(Met), cytoplasmic + 2 tRNA(Tyr), cytoplasmic + 7 tRNA(Ala), cytoplasmic + 3 tRNA(Asn), cytoplasmic + 3 tRNA(Gly), cytoplasmic + 5 tRNA(Lys), cytoplasmic + 5 tRNA(Phe), cytoplasmic + 7 tRNA(Pro), cytoplasmic + 3 tRNA(Ser), cytoplasmic + tRNA(Thr), cytoplasmic + 2 tRNA(Asp), cytoplasmic + KLMA 40511 peptide + 4 s_1583 + 3 s_1591 in the cytoplasm. r_KLMA_40511_peptide_translation, no gene assigned.
- 697 ATP + 1394 H2O + 697 GTP + 27 Val-tRNA(Val) + 24 Ile-tRNA(Ile) + 17 Leu-tRNA(Leu) + 8 Trp-tRNA(Trp) + 5 Met-tRNA(Met) + 3 Cys-tRNA(Cys) + 16 His-tRNA(His) + 9 Tyr-tRNA(Tyr) + 36 Ala-tRNA(Ala) + 11 Asn-tRNA(Asn) + 12 Gln-tRNA(Gln) + 23 Gly-tRNA(Gly) + 20 Lys-tRNA(Lys) + 16 Phe-tRNA(Phe) + 15 Pro-tRNA(Pro) + 19 Ser-tRNA(Ser) + 21 Thr-tRNA(Thr) + 28 Asp-tRNA(Asp) + 20 s_0428 + 18 s_0748 -> 1394 H+ + 697 ADP + 1394 phosphate + 697 GDP + 27 tRNA(Val), cytoplasmic + 24 tRNA(Ile), cytoplasmic + 17 tRNA(Leu), cytoplasmic + 8 tRNA(Trp), cytoplasmic + 5 tRNA(Met), cytoplasmic + 3 tRNA(Cys), cytoplasmic + 16 tRNA(His), cytoplasmic + 9 tRNA(Tyr), cytoplasmic + 36 tRNA(Ala), cytoplasmic + 11 tRNA(Asn), cytoplasmic + 12 tRNA(Gln), cytoplasmic + 23 tRNA(Gly), cytoplasmic + 20 tRNA(Lys), cytoplasmic + 16 tRNA(Phe), cytoplasmic + 15 tRNA(Pro), cytoplasmic + 19 tRNA(Ser), cytoplasmic + 21 tRNA(Thr), cytoplasmic + 28 tRNA(Asp), cytoplasmic + KLMA 40512 peptide + 20 s_1583 + 18 s_1591 in the cytoplasm. r_KLMA_40512_peptide_translation, no gene assigned.
- 2283 ATP + 4566 H2O + 2283 GTP + 67 Val-tRNA(Val) + 71 Ile-tRNA(Ile) + 102 Leu-tRNA(Leu) + 10 Trp-tRNA(Trp) + 28 Met-tRNA(Met) + 13 Cys-tRNA(Cys) + 26 His-tRNA(His) + 27 Tyr-tRNA(Tyr) + 59 Ala-tRNA(Ala) + 56 Asn-tRNA(Asn) + 36 Gln-tRNA(Gln) + 56 Gly-tRNA(Gly) + 101 Lys-tRNA(Lys) + 52 Phe-tRNA(Phe) + 63 Pro-tRNA(Pro) + 99 Ser-tRNA(Ser) + 61 Thr-tRNA(Thr) + 80 Asp-tRNA(Asp) + 52 s_0428 + 82 s_0748 -> 4566 H+ + 2283 ADP + 4566 phosphate + 2283 GDP + 67 tRNA(Val), cytoplasmic + 71 tRNA(Ile), cytoplasmic + 102 tRNA(Leu), cytoplasmic + 10 tRNA(Trp), cytoplasmic + 28 tRNA(Met), cytoplasmic + 13 tRNA(Cys), cytoplasmic + 26 tRNA(His), cytoplasmic + 27 tRNA(Tyr), cytoplasmic + 59 tRNA(Ala), cytoplasmic + 56 tRNA(Asn), cytoplasmic + 36 tRNA(Gln), cytoplasmic + 56 tRNA(Gly), cytoplasmic + 101 tRNA(Lys), cytoplasmic + 52 tRNA(Phe), cytoplasmic + 63 tRNA(Pro), cytoplasmic + 99 tRNA(Ser), cytoplasmic + 61 tRNA(Thr), cytoplasmic + 80 tRNA(Asp), cytoplasmic + KLMA 40523 peptide + 52 s_1583 + 82 s_1591 in the cytoplasm. r_KLMA_40523_peptide_translation, no gene assigned.
- 837 ATP + 1674 H2O + 837 GTP + 36 Val-tRNA(Val) + 35 Ile-tRNA(Ile) + 28 Leu-tRNA(Leu) + Trp-tRNA(Trp) + 12 Met-tRNA(Met) + 8 Cys-tRNA(Cys) + 11 His-tRNA(His) + 9 Tyr-tRNA(Tyr) + 29 Ala-tRNA(Ala) + 18 Asn-tRNA(Asn) + 14 Gln-tRNA(Gln) + 29 Gly-tRNA(Gly) + 29 Lys-tRNA(Lys) + 12 Phe-tRNA(Phe) + 16 Pro-tRNA(Pro) + 31 Ser-tRNA(Ser) + 18 Thr-tRNA(Thr) + 30 Asp-tRNA(Asp) + 21 s_0428 + 31 s_0748 -> 1674 H+ + 837 ADP + 1674 phosphate + 837 GDP + 36 tRNA(Val), cytoplasmic + 35 tRNA(Ile), cytoplasmic + 28 tRNA(Leu), cytoplasmic + tRNA(Trp), cytoplasmic + 12 tRNA(Met), cytoplasmic + 8 tRNA(Cys), cytoplasmic + 11 tRNA(His), cytoplasmic + 9 tRNA(Tyr), cytoplasmic + 29 tRNA(Ala), cytoplasmic + 18 tRNA(Asn), cytoplasmic + 14 tRNA(Gln), cytoplasmic + 29 tRNA(Gly), cytoplasmic + 29 tRNA(Lys), cytoplasmic + 12 tRNA(Phe), cytoplasmic + 16 tRNA(Pro), cytoplasmic + 31 tRNA(Ser), cytoplasmic + 18 tRNA(Thr), cytoplasmic + 30 tRNA(Asp), cytoplasmic + KLMA 40524 peptide + 21 s_1583 + 31 s_1591 in the cytoplasm. r_KLMA_40524_peptide_translation, no gene assigned.
- 4099 ATP + 8198 H2O + 4099 GTP + 158 Val-tRNA(Val) + 124 Ile-tRNA(Ile) + 182 Leu-tRNA(Leu) + 22 Trp-tRNA(Trp) + 41 Met-tRNA(Met) + 11 Cys-tRNA(Cys) + 38 His-tRNA(His) + 69 Tyr-tRNA(Tyr) + 153 Ala-tRNA(Ala) + 90 Asn-tRNA(Asn) + 75 Gln-tRNA(Gln) + 131 Gly-tRNA(Gly) + 135 Lys-tRNA(Lys) + 103 Phe-tRNA(Phe) + 100 Pro-tRNA(Pro) + 138 Ser-tRNA(Ser) + 144 Thr-tRNA(Thr) + 109 Asp-tRNA(Asp) + 77 s_0428 + 149 s_0748 -> 8198 H+ + 4099 ADP + 8198 phosphate + 4099 GDP + 158 tRNA(Val), cytoplasmic + 124 tRNA(Ile), cytoplasmic + 182 tRNA(Leu), cytoplasmic + 22 tRNA(Trp), cytoplasmic + 41 tRNA(Met), cytoplasmic + 11 tRNA(Cys), cytoplasmic + 38 tRNA(His), cytoplasmic + 69 tRNA(Tyr), cytoplasmic + 153 tRNA(Ala), cytoplasmic + 90 tRNA(Asn), cytoplasmic + 75 tRNA(Gln), cytoplasmic + 131 tRNA(Gly), cytoplasmic + 135 tRNA(Lys), cytoplasmic + 103 tRNA(Phe), cytoplasmic + 100 tRNA(Pro), cytoplasmic + 138 tRNA(Ser), cytoplasmic + 144 tRNA(Thr), cytoplasmic + 109 tRNA(Asp), cytoplasmic + KLMA 40526 peptide + 77 s_1583 + 149 s_1591 in the cytoplasm. r_KLMA_40526_peptide_translation, no gene assigned.
- 1023 ATP + 2046 H2O + 1023 GTP + 38 Val-tRNA(Val) + 30 Ile-tRNA(Ile) + 44 Leu-tRNA(Leu) + 3 Trp-tRNA(Trp) + 17 Met-tRNA(Met) + 16 Cys-tRNA(Cys) + 18 His-tRNA(His) + 21 Tyr-tRNA(Tyr) + 30 Ala-tRNA(Ala) + 23 Asn-tRNA(Asn) + 12 Gln-tRNA(Gln) + 27 Gly-tRNA(Gly) + 30 Lys-tRNA(Lys) + 36 Phe-tRNA(Phe) + 22 Pro-tRNA(Pro) + 38 Ser-tRNA(Ser) + 27 Thr-tRNA(Thr) + 30 Asp-tRNA(Asp) + 18 s_0428 + 31 s_0748 -> 2046 H+ + 1023 ADP + 2046 phosphate + 1023 GDP + 38 tRNA(Val), cytoplasmic + 30 tRNA(Ile), cytoplasmic + 44 tRNA(Leu), cytoplasmic + 3 tRNA(Trp), cytoplasmic + 17 tRNA(Met), cytoplasmic + 16 tRNA(Cys), cytoplasmic + 18 tRNA(His), cytoplasmic + 21 tRNA(Tyr), cytoplasmic + 30 tRNA(Ala), cytoplasmic + 23 tRNA(Asn), cytoplasmic + 12 tRNA(Gln), cytoplasmic + 27 tRNA(Gly), cytoplasmic + 30 tRNA(Lys), cytoplasmic + 36 tRNA(Phe), cytoplasmic + 22 tRNA(Pro), cytoplasmic + 38 tRNA(Ser), cytoplasmic + 27 tRNA(Thr), cytoplasmic + 30 tRNA(Asp), cytoplasmic + KLMA 40528 peptide + 18 s_1583 + 31 s_1591 in the cytoplasm. r_KLMA_40528_peptide_translation, no gene assigned.